Methane metabolism in Intestinimonas butyriciproducens
Subsystem of KBase model GCF_001454945.1, a genome-scale metabolic model of Intestinimonas butyriciproducens. It holds 3 reactions and 4 genes.
The model file names no subsystems; reactions are grouped by the subsystem or pathway that their identifiers have in BiGG, VMH, KEGG or MetaCyc, so a group may be only a fragment of its pathway.

1. ATP:D-fructose-6-phosphate 1-phosphotransferase, EC 2.7.1.11
   ATP + D-fructose-6-phosphate ⇌ ADP + H+ + D-fructose-1,6-bisphosphate  (cytosol)
   Genes: IB211_RS08585 and IB211_RS08580
   KEGG R00756

2. D-Fructose-1,6-bisphosphate 1-phosphohydrolase, EC 3.1.3.11
   H2O + D-fructose-1,6-bisphosphate → Phosphate + D-fructose-6-phosphate  (cytosol)
   Genes: IB211_RS06340
   KEGG R00762

3. D-fructose-1,6-bisphosphate D-glyceraldehyde-3-phosphate-lyase (glycerone-phosphate-forming), EC 4.1.2.13
   D-fructose-1,6-bisphosphate ⇌ Glycerone-phosphate + Glyceraldehyde3-phosphate  (cytosol)
   Genes: IB211_RS08575
   KEGG R01068